One subsystem of ecModel_batch (SysBioChalmers/EnzymeConstrained_humanModels), a genome-scale metabolic model of Homo sapiens: 3590 reactions and 330 genes (part 8 of 15).

1721. Sodium/Ammonium Proton Antiporter (reversible)
   Na+ [extracellular] + NH4+ [cytosol] -> Na+ [cytosol] + NH4+ [extracellular]
   Genes: SLC9A1

1722. Phosphate Transport, Endoplasmic Reticulum (reversible)
   Pi [cytosol] -> Pi [endoplasmic reticulum]
   Genes: SLC37A4

1723. Phosphate Transport In/Out via Na+ Symporter (reversible)
   1.5 Na+ [cytosol] + Pi [cytosol] -> 1.5 Na+ [extracellular] + Pi [extracellular]
   Genes: SLC20A1 or SLC20A2

1724. Transport of Q10 (reversible)
   ubiquinone [cytosol] -> ubiquinone [extracellular]

1725. (reversible)
   O2 [mitochondria] -> O2 [cytosol]

1726. (reversible)
   CO2 [mitochondria] -> CO2 [cytosol]

1727. (reversible)
   H2O2 [peroxisome] -> H2O2 [cytosol]

1728. (reversible)
   O2 [peroxisome] -> O2 [cytosol]

1729. (reversible)
   CoA [peroxisome] -> CoA [cytosol]

1730. (reversible)
   H+ [nucleus] -> H+ [cytosol]

1731. Transport of NAD into Mitochondria (reversible)
   NAD+ [mitochondria] -> NAD+ [cytosol]

1732. (reversible)
   H+ [Golgi apparatus] -> H+ [cytosol]

1733. (arm)
   cholate -> pmet_HMR_1665  (peroxisome)
   Genes: SLC27A5 or SLC27A2

1734. (No1)
   0.00017815 prot_Q9Y2P5 [extracellular] + pmet_HMR_1665 [peroxisome] -> cholate [cytosol]
   Genes: SLC27A5

1735. (No2)
   0.00023148 prot_O14975 [extracellular] + pmet_HMR_1665 [peroxisome] -> cholate [cytosol]
   Genes: SLC27A2

1736. (arm)
   cholate -> pmet_HMR_1666  (mitochondria)
   Genes: SLC27A5 or SLC27A2

1737. (No1)
   0.00017815 prot_Q9Y2P5 [extracellular] + pmet_HMR_1666 [mitochondria] -> cholate [cytosol]
   Genes: SLC27A5

1738. (No2)
   0.00023148 prot_O14975 [extracellular] + pmet_HMR_1666 [mitochondria] -> cholate [cytosol]
   Genes: SLC27A2

1739. (No1)
   NADH [mitochondria] + NADP+ [mitochondria] + H+ [inner mitochondria] + 3.4e-06 prot_Q13423 [extracellular] -> H+ [mitochondria] + NAD+ [mitochondria] + NADPH [mitochondria]
   Genes: NNT

1740. (arm)
   VLDL -> pmet_HMR_0006  (extracellular)
   Genes: MGLL or ABHD12 or SDC1 or HSPG2 or ABHD6 or LPL or GPIHBP1

1741. (No1)
   0.00024582 prot_Q99685 + pmet_HMR_0006 -> 10385 TAG-VLDL pool + VLDL remnant  (extracellular)
   Genes: MGLL

1742. (No1)
   H2O + TAG-VLDL pool + 5.7636e-07 prot_P06858 -> 1,2-diacylglycerol-VLDL pool + fatty acid-VLDL pool  (extracellular)
   Genes: LPL

1743. (No1)
   1,2-diacylglycerol-VLDL pool + H2O + 5.7636e-07 prot_P06858 -> 1-acylglycerol-VLDL pool + fatty acid-VLDL pool  (extracellular)
   Genes: LPL

1744. HMR_0009
   1-acylglycerol-VLDL pool [extracellular] -> 1-acylglycerol-VLDL pool [cytosol]

1745. HMR_5241
   VLDL remnant [extracellular] -> VLDL remnant [lysosome]
   Genes: LDLR

1746. (No2)
   0.00024582 prot_Q8N2K0 + pmet_HMR_0006 -> 10385 TAG-VLDL pool + VLDL remnant  (extracellular)
   Genes: ABHD12

1747. (No3)
   0.00024582 prot_P18827 + pmet_HMR_0006 -> 10385 TAG-VLDL pool + VLDL remnant  (extracellular)
   Genes: SDC1

1748. (No4)
   0.00024582 prot_P98160 + pmet_HMR_0006 -> 10385 TAG-VLDL pool + VLDL remnant  (extracellular)
   Genes: HSPG2

1749. (No5)
   0.00024582 prot_Q9BV23 + pmet_HMR_0006 -> 10385 TAG-VLDL pool + VLDL remnant  (extracellular)
   Genes: ABHD6

1750. (No6)
   5.7636e-07 prot_P06858 + pmet_HMR_0006 -> 10385 TAG-VLDL pool + VLDL remnant  (extracellular)
   Genes: LPL

1751. (No7)
   0.00024582 prot_Q8IV16 + pmet_HMR_0006 -> 10385 TAG-VLDL pool + VLDL remnant  (extracellular)
   Genes: GPIHBP1

1752. (arm)
   FAD -> pmet_HMR_6512  (cytosol)
   Genes: MTREX or PHPT1 or MTMR1 or TRNT1 or MTMR2 or SGPP1 or MTMR6 or PLPP2 or PLPP3 or SGPP2

1753. (No1)
   pmet_HMR_6512 [cytosol] + 1.2513e-05 prot_P42285 [extracellular] -> FAD [extracellular]
   Genes: MTREX

1754. (No2)
   1.5432e-05 prot_Q9NRX4 [extracellular] + pmet_HMR_6512 [cytosol] -> FAD [extracellular]
   Genes: PHPT1

1755. (No3)
   2.8607e-07 prot_Q13613 [extracellular] + pmet_HMR_6512 [cytosol] -> FAD [extracellular]
   Genes: MTMR1

1756. (No4)
   pmet_HMR_6512 [cytosol] + 0.0030864 prot_Q96Q11 [extracellular] -> FAD [extracellular]
   Genes: TRNT1

1757. (No5)
   2.8607e-07 prot_Q13614 [extracellular] + pmet_HMR_6512 [cytosol] -> FAD [extracellular]
   Genes: MTMR2

1758. (No6)
   2.8607e-07 prot_Q9BX95 [extracellular] + pmet_HMR_6512 [cytosol] -> FAD [extracellular]
   Genes: SGPP1

1759. (No7)
   2.8607e-07 prot_Q9Y217 [extracellular] + pmet_HMR_6512 [cytosol] -> FAD [extracellular]
   Genes: MTMR6

1760. (No8)
   7.8468e-07 prot_O43688 [extracellular] + pmet_HMR_6512 [cytosol] -> FAD [extracellular]
   Genes: PLPP2

1761. (No9)
   7.8468e-07 prot_O14495 [extracellular] + pmet_HMR_6512 [cytosol] -> FAD [extracellular]
   Genes: PLPP3

1762. (No10)
   2.8607e-07 prot_Q8IWX5 [extracellular] + pmet_HMR_6512 [cytosol] -> FAD [extracellular]
   Genes: SGPP2

1763. (No1)
   GDP [cytosol] + GTP [mitochondria] + 5.2411e-06 prot_P47895 [extracellular] -> GDP [mitochondria] + GTP [cytosol]
   Genes: ALDH1A3

1764. (No1)
   cob(II)alamin [cytosol] + 1.1574e-06 prot_Q8IVH4 [extracellular] -> cob(II)alamin [mitochondria]
   Genes: ENSG00000151611

1765. (arm)
   ADP [cytosol] + ATP [peroxisome] -> pmet_HMR_4908 [cytosol]
   Genes: NME1-NME2 or NME3 or NME4 or NME7 or AK9 or NME6 or NME1 or NME2

1766. (No1)
   1.0522e-06 prot_Q13232 [extracellular] + pmet_HMR_4908 [cytosol] -> ADP [peroxisome] + ATP [cytosol]
   Genes: NME3

1767. (No2)
   1.0522e-06 prot_O00746 [extracellular] + pmet_HMR_4908 [cytosol] -> ADP [peroxisome] + ATP [cytosol]
   Genes: NME4

1768. (No3)
   1.0522e-06 prot_Q9Y5B8 [extracellular] + pmet_HMR_4908 [cytosol] -> ADP [peroxisome] + ATP [cytosol]
   Genes: NME7

1769. (No4)
   1.0522e-06 prot_Q5TCS8 [extracellular] + pmet_HMR_4908 [cytosol] -> ADP [peroxisome] + ATP [cytosol]
   Genes: AK9

1770. (No5)
   1.0522e-06 prot_O75414 [extracellular] + pmet_HMR_4908 [cytosol] -> ADP [peroxisome] + ATP [cytosol]
   Genes: NME6

1771. (No6)
   1.0522e-06 prot_P15531 [extracellular] + pmet_HMR_4908 [cytosol] -> ADP [peroxisome] + ATP [cytosol]
   Genes: NME1

1772. (No7)
   1.0522e-06 prot_P22392 [extracellular] + pmet_HMR_4908 [cytosol] -> ADP [peroxisome] + ATP [cytosol]
   Genes: NME2

1773. (arm)
   ADP [lysosome] + ATP [cytosol] -> pmet_HMR_4907 [lysosome]
   Genes: NME1-NME2 or NME3 or NME4 or NME7 or AK9 or NME6 or NME1 or NME2

1774. (No1)
   1.0522e-06 prot_Q13232 [extracellular] + pmet_HMR_4907 [lysosome] -> ADP [cytosol] + ATP [lysosome]
   Genes: NME3

1775. (No2)
   1.0522e-06 prot_O00746 [extracellular] + pmet_HMR_4907 [lysosome] -> ADP [cytosol] + ATP [lysosome]
   Genes: NME4

1776. (No3)
   1.0522e-06 prot_Q9Y5B8 [extracellular] + pmet_HMR_4907 [lysosome] -> ADP [cytosol] + ATP [lysosome]
   Genes: NME7

1777. (No4)
   1.0522e-06 prot_Q5TCS8 [extracellular] + pmet_HMR_4907 [lysosome] -> ADP [cytosol] + ATP [lysosome]
   Genes: AK9

1778. (No5)
   1.0522e-06 prot_O75414 [extracellular] + pmet_HMR_4907 [lysosome] -> ADP [cytosol] + ATP [lysosome]
   Genes: NME6

1779. (No6)
   1.0522e-06 prot_P15531 [extracellular] + pmet_HMR_4907 [lysosome] -> ADP [cytosol] + ATP [lysosome]
   Genes: NME1

1780. (No7)
   1.0522e-06 prot_P22392 [extracellular] + pmet_HMR_4907 [lysosome] -> ADP [cytosol] + ATP [lysosome]
   Genes: NME2

1781. (arm)
   ADP [endoplasmic reticulum] + ATP [cytosol] -> pmet_HMR_4906 [endoplasmic reticulum]
   Genes: NME1-NME2 or NME3 or NME4 or NME7 or AK9 or NME6 or NME1 or NME2

1782. (No1)
   1.0522e-06 prot_Q13232 [extracellular] + pmet_HMR_4906 [endoplasmic reticulum] -> ADP [cytosol] + ATP [endoplasmic reticulum]
   Genes: NME3

1783. (No2)
   1.0522e-06 prot_O00746 [extracellular] + pmet_HMR_4906 [endoplasmic reticulum] -> ADP [cytosol] + ATP [endoplasmic reticulum]
   Genes: NME4

1784. (No3)
   1.0522e-06 prot_Q9Y5B8 [extracellular] + pmet_HMR_4906 [endoplasmic reticulum] -> ADP [cytosol] + ATP [endoplasmic reticulum]
   Genes: NME7

1785. (No4)
   1.0522e-06 prot_Q5TCS8 [extracellular] + pmet_HMR_4906 [endoplasmic reticulum] -> ADP [cytosol] + ATP [endoplasmic reticulum]
   Genes: AK9

1786. (No5)
   1.0522e-06 prot_O75414 [extracellular] + pmet_HMR_4906 [endoplasmic reticulum] -> ADP [cytosol] + ATP [endoplasmic reticulum]
   Genes: NME6

1787. (No6)
   1.0522e-06 prot_P15531 [extracellular] + pmet_HMR_4906 [endoplasmic reticulum] -> ADP [cytosol] + ATP [endoplasmic reticulum]
   Genes: NME1

1788. (No7)
   1.0522e-06 prot_P22392 [extracellular] + pmet_HMR_4906 [endoplasmic reticulum] -> ADP [cytosol] + ATP [endoplasmic reticulum]
   Genes: NME2

1789. V-Type ATPase, H+ Transporting, Lysosomal (arm)
   ATP + H2O -> pmet_ATPasel  (cytosol)
   Genes: ((ATP6V0A1 and ATP6V0E1 and ATP6V0B and ATP6V0D1 and ATP6V0C) or (TCIRG1 and ATP6V0E1 and ATP6V0B and ATP6V0D1 and ATP6V0C) or (ATP6V0E1 and ATP6V0B and ATP6V0D1 and ATP6V0A2 and ATP6V0C)) and ((ATP6V1H and ATP6V1D and ATP6V1A and ATP6V1F and ATP6V1G1 and ATP6V1C2 and ATP6V1B2 and ATP6V1E2) or (ATP6V1H and ATP6V1D and ATP6V1A and ATP6V1F and ATP6V1E1 and ATP6V1G1 and ATP6V1B2 and ATP6V1C1) or (ATP6V1H and ATP6V1D and ATP6V1A and ATP6V1F and ATP6V1B2 and ATP6V1C1 and ATP6V1G2 and ATP6V1E2) or (ATP6V1H and ATP6V1D and ATP6V1A and ATP6V1F and ATP6V1C2 and ATP6V1B2 and ATP6V1G2 and ATP6V1E2) or (ATP6V1H and ATP6V1D and ATP6V1A and ATP6V1F and ATP6V1E1 and ATP6V1B2 and ATP6V1C1 and ATP6V1G2) or (ATP6V1H and ATP6V1D and ATP6V1A and ATP6V1F and ATP6V1E1 and ATP6V1C2 and ATP6V1B2 and ATP6V1G2) or (ATP6V1H and ATP6V1D and ATP6V1A and ATP6V1F and ATP6V1E1 and ATP6V1G1 and ATP6V1C2 and ATP6V1B2) or (ATP6V1H and ATP6V1D and ATP6V1A and ATP6V1F and ATP6V1G1 and ATP6V1B2 and ATP6V1C1 and ATP6V1E2))

1790. V-Type ATPase, H+ Transporting, Lysosomal (No1)
   pmet_ATPasel [cytosol] + 7.1225e-07 prot_O15342 [extracellular] + 7.1225e-07 prot_P27449 [extracellular] + 7.1225e-07 prot_P61421 [extracellular] + 7.1225e-07 prot_Q93050 [extracellular] + 7.1225e-07 prot_Q99437 [extracellular] -> ADP [cytosol] + H+ [lysosome] + Pi [cytosol]
   Genes: ATP6V0A1 and ATP6V0E1 and ATP6V0B and ATP6V0D1 and ATP6V0C

1791. V-Type ATPase, H+ Transporting, Lysosomal (No2)
   pmet_ATPasel [cytosol] + 7.1225e-07 prot_O15342 [extracellular] + 7.1225e-07 prot_P27449 [extracellular] + 7.1225e-07 prot_P61421 [extracellular] + 7.1225e-07 prot_Q99437 [extracellular] + 7.1225e-07 prot_Q13488 [extracellular] -> ADP [cytosol] + H+ [lysosome] + Pi [cytosol]
   Genes: TCIRG1 and ATP6V0E1 and ATP6V0B and ATP6V0D1 and ATP6V0C

1792. V-Type ATPase, H+ Transporting, Lysosomal (No3)
   pmet_ATPasel [cytosol] + 7.1225e-07 prot_O15342 [extracellular] + 7.1225e-07 prot_P27449 [extracellular] + 7.1225e-07 prot_P61421 [extracellular] + 7.1225e-07 prot_Q99437 [extracellular] + 7.1225e-07 prot_O75348 [extracellular] + 7.1225e-07 prot_P21281 [extracellular] + 7.1225e-07 prot_P38606 [extracellular] + 7.1225e-07 prot_Q16864 [extracellular] + 7.1225e-07 prot_Q8NEY4 [extracellular] + 7.1225e-07 prot_Q96A05 [extracellular] + 7.1225e-07 prot_Q9UI12 [extracellular] + 7.1225e-07 prot_Q9Y487 [extracellular] + 7.1225e-07 prot_Q9Y5K8 [extracellular] -> ADP [cytosol] + H+ [lysosome] + Pi [cytosol]
   Genes: ATP6V0E1 and ATP6V0B and ATP6V0D1 and ATP6V0A2 and ATP6V0C and ATP6V1H and ATP6V1D and ATP6V1A and ATP6V1F and ATP6V1G1 and ATP6V1C2 and ATP6V1B2 and ATP6V1E2

1793. V-Type ATPase, H+ Transporting, Lysosomal (No4)
   pmet_ATPasel [cytosol] + 7.1225e-07 prot_O75348 [extracellular] + 7.1225e-07 prot_P21281 [extracellular] + 7.1225e-07 prot_P38606 [extracellular] + 7.1225e-07 prot_Q16864 [extracellular] + 7.1225e-07 prot_Q9UI12 [extracellular] + 7.1225e-07 prot_Q9Y5K8 [extracellular] + 7.1225e-07 prot_P21283 [extracellular] + 7.1225e-07 prot_P36543 [extracellular] -> ADP [cytosol] + H+ [lysosome] + Pi [cytosol]
   Genes: ATP6V1H and ATP6V1D and ATP6V1A and ATP6V1F and ATP6V1E1 and ATP6V1G1 and ATP6V1B2 and ATP6V1C1

1794. V-Type ATPase, H+ Transporting, Lysosomal (No5)
   pmet_ATPasel [cytosol] + 7.1225e-07 prot_P21281 [extracellular] + 7.1225e-07 prot_P38606 [extracellular] + 7.1225e-07 prot_Q16864 [extracellular] + 7.1225e-07 prot_Q96A05 [extracellular] + 7.1225e-07 prot_Q9UI12 [extracellular] + 7.1225e-07 prot_Q9Y5K8 [extracellular] + 7.1225e-07 prot_P21283 [extracellular] + 7.1225e-07 prot_O95670 [extracellular] -> ADP [cytosol] + H+ [lysosome] + Pi [cytosol]
   Genes: ATP6V1H and ATP6V1D and ATP6V1A and ATP6V1F and ATP6V1B2 and ATP6V1C1 and ATP6V1G2 and ATP6V1E2

1795. V-Type ATPase, H+ Transporting, Lysosomal (No6)
   pmet_ATPasel [cytosol] + 7.1225e-07 prot_P21281 [extracellular] + 7.1225e-07 prot_P38606 [extracellular] + 7.1225e-07 prot_Q16864 [extracellular] + 7.1225e-07 prot_Q8NEY4 [extracellular] + 7.1225e-07 prot_Q96A05 [extracellular] + 7.1225e-07 prot_Q9UI12 [extracellular] + 7.1225e-07 prot_Q9Y5K8 [extracellular] + 7.1225e-07 prot_O95670 [extracellular] -> ADP [cytosol] + H+ [lysosome] + Pi [cytosol]
   Genes: ATP6V1H and ATP6V1D and ATP6V1A and ATP6V1F and ATP6V1C2 and ATP6V1B2 and ATP6V1G2 and ATP6V1E2

1796. V-Type ATPase, H+ Transporting, Lysosomal (No7)
   pmet_ATPasel [cytosol] + 7.1225e-07 prot_P21281 [extracellular] + 7.1225e-07 prot_P38606 [extracellular] + 7.1225e-07 prot_Q16864 [extracellular] + 7.1225e-07 prot_Q9UI12 [extracellular] + 7.1225e-07 prot_Q9Y5K8 [extracellular] + 7.1225e-07 prot_P21283 [extracellular] + 7.1225e-07 prot_P36543 [extracellular] + 7.1225e-07 prot_O95670 [extracellular] -> ADP [cytosol] + H+ [lysosome] + Pi [cytosol]
   Genes: ATP6V1H and ATP6V1D and ATP6V1A and ATP6V1F and ATP6V1E1 and ATP6V1B2 and ATP6V1C1 and ATP6V1G2

1797. V-Type ATPase, H+ Transporting, Lysosomal (No8)
   pmet_ATPasel [cytosol] + 7.1225e-07 prot_P21281 [extracellular] + 7.1225e-07 prot_P38606 [extracellular] + 7.1225e-07 prot_Q16864 [extracellular] + 7.1225e-07 prot_Q8NEY4 [extracellular] + 7.1225e-07 prot_Q9UI12 [extracellular] + 7.1225e-07 prot_Q9Y5K8 [extracellular] + 7.1225e-07 prot_P36543 [extracellular] + 7.1225e-07 prot_O95670 [extracellular] -> ADP [cytosol] + H+ [lysosome] + Pi [cytosol]
   Genes: ATP6V1H and ATP6V1D and ATP6V1A and ATP6V1F and ATP6V1E1 and ATP6V1C2 and ATP6V1B2 and ATP6V1G2

1798. V-Type ATPase, H+ Transporting, Lysosomal (No9)
   pmet_ATPasel [cytosol] + 7.1225e-07 prot_O75348 [extracellular] + 7.1225e-07 prot_P21281 [extracellular] + 7.1225e-07 prot_P38606 [extracellular] + 7.1225e-07 prot_Q16864 [extracellular] + 7.1225e-07 prot_Q8NEY4 [extracellular] + 7.1225e-07 prot_Q9UI12 [extracellular] + 7.1225e-07 prot_Q9Y5K8 [extracellular] + 7.1225e-07 prot_P36543 [extracellular] -> ADP [cytosol] + H+ [lysosome] + Pi [cytosol]
   Genes: ATP6V1H and ATP6V1D and ATP6V1A and ATP6V1F and ATP6V1E1 and ATP6V1G1 and ATP6V1C2 and ATP6V1B2

1799. V-Type ATPase, H+ Transporting, Lysosomal (No10)
   pmet_ATPasel [cytosol] + 7.1225e-07 prot_O75348 [extracellular] + 7.1225e-07 prot_P21281 [extracellular] + 7.1225e-07 prot_P38606 [extracellular] + 7.1225e-07 prot_Q16864 [extracellular] + 7.1225e-07 prot_Q96A05 [extracellular] + 7.1225e-07 prot_Q9UI12 [extracellular] + 7.1225e-07 prot_Q9Y5K8 [extracellular] + 7.1225e-07 prot_P21283 [extracellular] -> ADP [cytosol] + H+ [lysosome] + Pi [cytosol]
   Genes: ATP6V1H and ATP6V1D and ATP6V1A and ATP6V1F and ATP6V1G1 and ATP6V1B2 and ATP6V1C1 and ATP6V1E2

1800. Na+/K+ Exchanging ATPase (arm)
   ATP [cytosol] + H2O [cytosol] + K+ [extracellular] + Na+ [cytosol] -> pmet_NaKt [cytosol]
   Genes: (ATP1B1 and ATP1A1) or (ATP1B3 and ATP1A1)

1801. Na+/K+ Exchanging ATPase (No1)
   pmet_NaKt [cytosol] + 9.2593e-05 prot_P05023 [extracellular] + 9.2593e-05 prot_P05026 [extracellular] -> ADP [cytosol] + H+ [cytosol] + K+ [cytosol] + Na+ [extracellular] + Pi [cytosol]
   Genes: ATP1B1 and ATP1A1

1802. Na+/K+ Exchanging ATPase (No2)
   pmet_NaKt [cytosol] + 9.2593e-05 prot_P05023 [extracellular] + 9.2593e-05 prot_P54709 [extracellular] -> ADP [cytosol] + H+ [cytosol] + K+ [cytosol] + Na+ [extracellular] + Pi [cytosol]
   Genes: ATP1B3 and ATP1A1

1803. Phosphatidylcholine Flippase (No1)
   ATP [cytosol] + H2O [cytosol] + PC-LD pool [mitochondria] + 2.1786e-06 prot_O60312 [extracellular] -> ADP [cytosol] + H+ [cytosol] + PC-LD pool [cytosol] + Pi [cytosol]
   Genes: ATP10A

1804. HMR_0734
   PC-LD pool [cytosol] -> PC-LD pool [Golgi apparatus]

1805. (reversible)
   PC-LD pool [Golgi apparatus] -> PC-LD pool [cytosol]

1806. HMR_0461
   PC-LD pool [cytosol] -> PC-LD pool [endoplasmic reticulum]
   Genes: PCTP

1807. (reversible)
   PC-LD pool [endoplasmic reticulum] -> PC-LD pool [cytosol]
   Genes: PCTP

1808. Phosphatidylcholine Scramblase
   PC-LD pool [cytosol] -> PC-LD pool [nucleus]

1809. Phosphatidylcholine Scramblase (reversible)
   PC-LD pool [nucleus] -> PC-LD pool [cytosol]

1810. Phosphatidylethanolamine Flippase (arm)
   ATP [cytosol] + H2O [cytosol] + PE-LD pool [extracellular] -> pmet_PEFLIP [cytosol]
   Genes: ATP8A1 or ATP10A

1811. Phosphatidylethanolamine Flippase (No1)
   pmet_PEFLIP [cytosol] + 2.1786e-06 prot_Q9Y2Q0 [extracellular] -> ADP [cytosol] + H+ [cytosol] + PE-LD pool [cytosol] + Pi [cytosol]
   Genes: ATP8A1

1812. Phosphatidylethanolamine Flippase (arm)
   ATP + H2O + PE-LD pool -> pmet_PEFLIPm  (cytosol)
   Genes: ATP8A1 or ATP10A

1813. Phosphatidylethanolamine Flippase (No1)
   2.1786e-06 prot_Q9Y2Q0 [extracellular] + pmet_PEFLIPm [cytosol] -> ADP [cytosol] + H+ [cytosol] + PE-LD pool [mitochondria] + Pi [cytosol]
   Genes: ATP8A1

1814. Phosphatidylethanolamine Flippase (No2)
   2.1786e-06 prot_O60312 [extracellular] + pmet_PEFLIPm [cytosol] -> ADP [cytosol] + H+ [cytosol] + PE-LD pool [mitochondria] + Pi [cytosol]
   Genes: ATP10A

1815. Phosphatidylethanolamine Flippase (No2)
   2.1786e-06 prot_O60312 [extracellular] + pmet_PEFLIP [cytosol] -> ADP [cytosol] + H+ [cytosol] + PE-LD pool [cytosol] + Pi [cytosol]
   Genes: ATP10A

1816. Phosphatidylserine Flippase (arm)
   ATP [cytosol] + H2O [cytosol] + PS-LD pool [extracellular] -> pmet_PSFLIP [cytosol]
   Genes: ATP8A1 or ATP10A

1817. Phosphatidylserine Flippase (No1)
   2.1786e-06 prot_Q9Y2Q0 [extracellular] + pmet_PSFLIP [cytosol] -> ADP [cytosol] + H+ [cytosol] + Pi [cytosol] + PS-LD pool [cytosol]
   Genes: ATP8A1

1818. Phosphatidylserine Flippase (arm)
   ATP + H2O + PS-LD pool -> pmet_PSFLIPm  (cytosol)
   Genes: ATP8A1 or ATP10A

1819. Phosphatidylserine Flippase (No1)
   2.1786e-06 prot_Q9Y2Q0 [extracellular] + pmet_PSFLIPm [cytosol] -> ADP [cytosol] + H+ [cytosol] + Pi [cytosol] + PS-LD pool [mitochondria]
   Genes: ATP8A1

1820. Phosphatidylserine Flippase (No2)
   2.1786e-06 prot_O60312 [extracellular] + pmet_PSFLIPm [cytosol] -> ADP [cytosol] + H+ [cytosol] + Pi [cytosol] + PS-LD pool [mitochondria]
   Genes: ATP10A

1821. Phosphatidylserine Flippase (No2)
   2.1786e-06 prot_O60312 [extracellular] + pmet_PSFLIP [cytosol] -> ADP [cytosol] + H+ [cytosol] + Pi [cytosol] + PS-LD pool [cytosol]
   Genes: ATP10A

1822. Acid Phosphatase (FMN), Extracellular (No1)
   H2O + FMN + 1.0767e-06 prot_P24666 -> Pi + riboflavin  (extracellular)
   Genes: ACP1

1823. (reversible)
   riboflavin [extracellular] -> riboflavin [cytosol]

1824. HMR_6505
   riboflavin [cytosol] -> riboflavin [extracellular]

1825. Secretion of Riboflavin
   ATP [cytosol] + H2O [cytosol] + riboflavin [cytosol] -> ADP [cytosol] + H+ [cytosol] + Pi [cytosol] + riboflavin [extracellular]
   Genes: SLC52A2

1826. Uptake of Rtotal3  (No1)
   ATP [cytosol] + CoA [cytosol] + R Total 3 Position [extracellular] + 4.6296e-05 prot_Q6P1M0 [extracellular] -> AMP [cytosol] + PPi [cytosol] + R Total 3 Coenzyme A [cytosol]
   Genes: SLC27A4

1827. 1-Alkyl 2-Acylglycerol 3-Phosphocholine Transport (arm)
   1-alkyl-2-lysoglycerol-3-phosphocholine + ATP + H2O -> pmet_AK2LGCHOLABCt  (cytosol)
   Genes: ATP8B2 or ATP10A

1828. 1-Alkyl 2-Acylglycerol 3-Phosphocholine Transport (No1)
   pmet_AK2LGCHOLABCt [cytosol] + 2.1786e-06 prot_P98198 [extracellular] -> 1-alkyl-2-lysoglycerol-3-phosphocholine [extracellular] + ADP [cytosol] + H+ [cytosol] + Pi [cytosol]
   Genes: ATP8B2

1829. 1-Alkyl 2-Acylglycerol 3-Phosphocholine Transport (No2)
   2.1786e-06 prot_O60312 [extracellular] + pmet_AK2LGCHOLABCt [cytosol] -> 1-alkyl-2-lysoglycerol-3-phosphocholine [extracellular] + ADP [cytosol] + H+ [cytosol] + Pi [cytosol]
   Genes: ATP10A

1830. Transport of 15-Hydroxy- (8Z, 11Z, 13E)-Eicosatrienoate, Active (arm)
   ATP [cytosol] + H2O [cytosol] + 15(S)-HETrE [extracellular] -> pmet_CE2537ABCt [cytosol]
   Genes: SLC27A5 or SLC27A1 or SLC27A2 or SLC27A3 or SLC27A4

1831. Transport of 15-Hydroxy- (8Z, 11Z, 13E)-Eicosatrienoate, Active (No1)
   0.00017815 prot_Q9Y2P5 [extracellular] + pmet_CE2537ABCt [cytosol] -> 15(S)-HETrE [cytosol] + ADP [cytosol] + H+ [cytosol] + Pi [cytosol]
   Genes: SLC27A5

1832. Transport of 15-Hydroxy- (8Z, 11Z, 13E)-Eicosatrienoate, Active (No2)
   4.6296e-05 prot_Q6PCB7 [extracellular] + pmet_CE2537ABCt [cytosol] -> 15(S)-HETrE [cytosol] + ADP [cytosol] + H+ [cytosol] + Pi [cytosol]
   Genes: SLC27A1

1833. Transport of 15-Hydroxy- (8Z, 11Z, 13E)-Eicosatrienoate, Active (No3)
   0.0095785 prot_O14975 [extracellular] + pmet_CE2537ABCt [cytosol] -> 15(S)-HETrE [cytosol] + ADP [cytosol] + H+ [cytosol] + Pi [cytosol]
   Genes: SLC27A2

1834. Transport of 15-Hydroxy- (8Z, 11Z, 13E)-Eicosatrienoate, Active (No4)
   4.6296e-05 prot_Q5K4L6 [extracellular] + pmet_CE2537ABCt [cytosol] -> 15(S)-HETrE [cytosol] + ADP [cytosol] + H+ [cytosol] + Pi [cytosol]
   Genes: SLC27A3

1835. Transport of 15-Hydroxy- (8Z, 11Z, 13E)-Eicosatrienoate, Active (No5)
   4.6296e-05 prot_Q6P1M0 [extracellular] + pmet_CE2537ABCt [cytosol] -> 15(S)-HETrE [cytosol] + ADP [cytosol] + H+ [cytosol] + Pi [cytosol]
   Genes: SLC27A4

1836. Transport of 1-Alkyl 2-Acteylglycerol 3-Phosphocholine  (arm)
   2-acetyl-1-alkyl-sn-glycero-3-phosphocholine + ATP + H2O -> pmet_PAFABCt  (cytosol)
   Genes: ATP8B2 or ATP10A

1837. Transport of 1-Alkyl 2-Acteylglycerol 3-Phosphocholine  (No1)
   2.1786e-06 prot_P98198 [extracellular] + pmet_PAFABCt [cytosol] -> 2-acetyl-1-alkyl-sn-glycero-3-phosphocholine [extracellular] + ADP [cytosol] + H+ [cytosol] + Pi [cytosol]
   Genes: ATP8B2

1838. Transport of 1-Alkyl 2-Acteylglycerol 3-Phosphocholine  (No2)
   2.1786e-06 prot_O60312 [extracellular] + pmet_PAFABCt [cytosol] -> 2-acetyl-1-alkyl-sn-glycero-3-phosphocholine [extracellular] + ADP [cytosol] + H+ [cytosol] + Pi [cytosol]
   Genes: ATP10A

1839. (reversible) (arm)
   FAD -> pmet_HMR_6512_REV  (extracellular)
   Genes: MTREX or PHPT1 or MTMR1 or TRNT1 or MTMR2 or SGPP1 or MTMR6 or PLPP2 or PLPP3 or SGPP2

1840. (reversible) (No1)
   1.2513e-05 prot_P42285 [extracellular] + pmet_HMR_6512_REV [extracellular] -> FAD [cytosol]
   Genes: MTREX

1841. (reversible) (No2)
   1.5432e-05 prot_Q9NRX4 [extracellular] + pmet_HMR_6512_REV [extracellular] -> FAD [cytosol]
   Genes: PHPT1

1842. (reversible) (No3)
   2.8607e-07 prot_Q13613 [extracellular] + pmet_HMR_6512_REV [extracellular] -> FAD [cytosol]
   Genes: MTMR1

1843. (reversible) (No4)
   0.0030864 prot_Q96Q11 [extracellular] + pmet_HMR_6512_REV [extracellular] -> FAD [cytosol]
   Genes: TRNT1

1844. (reversible) (No5)
   2.8607e-07 prot_Q13614 [extracellular] + pmet_HMR_6512_REV [extracellular] -> FAD [cytosol]
   Genes: MTMR2

1845. (reversible) (No6)
   2.8607e-07 prot_Q9BX95 [extracellular] + pmet_HMR_6512_REV [extracellular] -> FAD [cytosol]
   Genes: SGPP1

1846. (reversible) (No7)
   2.8607e-07 prot_Q9Y217 [extracellular] + pmet_HMR_6512_REV [extracellular] -> FAD [cytosol]
   Genes: MTMR6

1847. (reversible) (No8)
   7.8468e-07 prot_O43688 [extracellular] + pmet_HMR_6512_REV [extracellular] -> FAD [cytosol]
   Genes: PLPP2

1848. (reversible) (No9)
   7.8468e-07 prot_O14495 [extracellular] + pmet_HMR_6512_REV [extracellular] -> FAD [cytosol]
   Genes: PLPP3

1849. (reversible) (No10)
   2.8607e-07 prot_Q8IWX5 [extracellular] + pmet_HMR_6512_REV [extracellular] -> FAD [cytosol]
   Genes: SGPP2

1850. (reversible) (No1)
   GDP [mitochondria] + GTP [cytosol] + 5.2411e-06 prot_P47895 [extracellular] -> GDP [cytosol] + GTP [mitochondria]
   Genes: ALDH1A3

1851. (reversible) (arm)
   ADP [peroxisome] + ATP [cytosol] -> pmet_HMR_4908_REV [peroxisome]
   Genes: NME1-NME2 or NME3 or NME4 or NME7 or AK9 or NME6 or NME1 or NME2

1852. (reversible) (No1)
   1.0522e-06 prot_Q13232 [extracellular] + pmet_HMR_4908_REV [peroxisome] -> ADP [cytosol] + ATP [peroxisome]
   Genes: NME3

1853. (reversible) (No2)
   1.0522e-06 prot_O00746 [extracellular] + pmet_HMR_4908_REV [peroxisome] -> ADP [cytosol] + ATP [peroxisome]
   Genes: NME4

1854. (reversible) (No3)
   1.0522e-06 prot_Q9Y5B8 [extracellular] + pmet_HMR_4908_REV [peroxisome] -> ADP [cytosol] + ATP [peroxisome]
   Genes: NME7

1855. (reversible) (No4)
   1.0522e-06 prot_Q5TCS8 [extracellular] + pmet_HMR_4908_REV [peroxisome] -> ADP [cytosol] + ATP [peroxisome]
   Genes: AK9

1856. (reversible) (No5)
   1.0522e-06 prot_O75414 [extracellular] + pmet_HMR_4908_REV [peroxisome] -> ADP [cytosol] + ATP [peroxisome]
   Genes: NME6

1857. (reversible) (No6)
   1.0522e-06 prot_P15531 [extracellular] + pmet_HMR_4908_REV [peroxisome] -> ADP [cytosol] + ATP [peroxisome]
   Genes: NME1

1858. (reversible) (No7)
   1.0522e-06 prot_P22392 [extracellular] + pmet_HMR_4908_REV [peroxisome] -> ADP [cytosol] + ATP [peroxisome]
   Genes: NME2

1859. HMR_2412
   (4Z,7Z,10Z,13Z,16Z)-docosapentaenoyl-CoA [cytosol] -> (4Z,7Z,10Z,13Z,16Z)-docosapentaenoyl-CoA [peroxisome]

1860. (reversible)
   (4Z,7Z,10Z,13Z,16Z)-docosapentaenoyl-CoA [peroxisome] -> (4Z,7Z,10Z,13Z,16Z)-docosapentaenoyl-CoA [cytosol]

1861. HMR_3517
   4(R),8-dimethyl-nonanoyl-CoA [cytosol] -> 4(R),8-dimethyl-nonanoyl-CoA [peroxisome]

1862. (reversible)
   4(R),8-dimethyl-nonanoyl-CoA [peroxisome] -> 4(R),8-dimethyl-nonanoyl-CoA [cytosol]

1863. HMR_1622
   3alpha,7alpha,12alpha-trihydroxy-5beta-cholestanate [cytosol] + ATP [cytosol] + H2O [cytosol] -> 3alpha,7alpha,12alpha-trihydroxy-5beta-cholestanate [peroxisome] + ADP [cytosol] + Pi [cytosol]
   Genes: ABCD3

1864. HMR_1656
   choloyl-CoA [cytosol] -> choloyl-CoA [peroxisome]

1865. (reversible)
   choloyl-CoA [peroxisome] -> choloyl-CoA [cytosol]

1866. HMR 7758
   choloyl-CoA [cytosol] + H+ [inner mitochondria] -> choloyl-CoA [mitochondria] + H+ [mitochondria]
   Genes: DBI

1867. ATP-Binding Cassette (ABC) Tcdb:3.A.1.203.3
   ATP [cytosol] + choloyl-CoA [cytosol] + H2O [cytosol] -> ADP [cytosol] + choloyl-CoA [peroxisome] + H+ [cytosol] + Pi [cytosol]
   Genes: ABCD1

1868. HMR_1695
   3alpha,7alpha-dihydroxy-5beta-cholestanate [cytosol] -> 3alpha,7alpha-dihydroxy-5beta-cholestanate [endoplasmic reticulum]

1869. (reversible)
   3alpha,7alpha-dihydroxy-5beta-cholestanate [endoplasmic reticulum] -> 3alpha,7alpha-dihydroxy-5beta-cholestanate [cytosol]

1870. HMR_1696
   3alpha,7alpha-dihydroxy-5beta-cholestanate [cytosol] + ATP [cytosol] + H2O [cytosol] -> 3alpha,7alpha-dihydroxy-5beta-cholestanate [peroxisome] + ADP [cytosol] + Pi [cytosol]
   Genes: ABCD3

1871. ATP-Binding Cassette (ABC) Tcdb:3.A.1.203.1
   3alpha,7alpha-dihydroxy-5beta-cholestanate [cytosol] + ATP [cytosol] + H2O [cytosol] -> 3alpha,7alpha-dihydroxy-5beta-cholestanate [peroxisome] + ADP [cytosol] + H+ [cytosol] + Pi [cytosol]
   Genes: ABCD3

1872. (arm)
   3alpha,7alpha-dihydroxy-5beta-cholestanate -> pmet_HMR_1694  (cytosol)
   Genes: ACAA1 or HADHB or MYO5B or ACAA2

1873. (No1)
   1.8769e-05 prot_P09110 [extracellular] + pmet_HMR_1694 [cytosol] -> 3alpha,7alpha-dihydroxy-5beta-cholestanate [mitochondria]
   Genes: ACAA1

1874. (reversible) (arm)
   3alpha,7alpha-dihydroxy-5beta-cholestanate -> pmet_HMR_1694_REV  (mitochondria)
   Genes: ACAA1 or HADHB or MYO5B or ACAA2

1875. (reversible) (No1)
   1.8769e-05 prot_P09110 [extracellular] + pmet_HMR_1694_REV [mitochondria] -> 3alpha,7alpha-dihydroxy-5beta-cholestanate [cytosol]
   Genes: ACAA1

1876. (reversible) (No2)
   1.8769e-05 prot_P55084 [extracellular] + pmet_HMR_1694_REV [mitochondria] -> 3alpha,7alpha-dihydroxy-5beta-cholestanate [cytosol]
   Genes: HADHB

1877. (reversible) (No3)
   1.8769e-05 prot_Q9ULV0 [extracellular] + pmet_HMR_1694_REV [mitochondria] -> 3alpha,7alpha-dihydroxy-5beta-cholestanate [cytosol]
   Genes: MYO5B

1878. (reversible) (No4)
   1.8769e-05 prot_P42765 [extracellular] + pmet_HMR_1694_REV [mitochondria] -> 3alpha,7alpha-dihydroxy-5beta-cholestanate [cytosol]
   Genes: ACAA2

1879. (No2)
   1.8769e-05 prot_P55084 [extracellular] + pmet_HMR_1694 [cytosol] -> 3alpha,7alpha-dihydroxy-5beta-cholestanate [mitochondria]
   Genes: HADHB

1880. (No3)
   1.8769e-05 prot_Q9ULV0 [extracellular] + pmet_HMR_1694 [cytosol] -> 3alpha,7alpha-dihydroxy-5beta-cholestanate [mitochondria]
   Genes: MYO5B

1881. (No4)
   1.8769e-05 prot_P42765 [extracellular] + pmet_HMR_1694 [cytosol] -> 3alpha,7alpha-dihydroxy-5beta-cholestanate [mitochondria]
   Genes: ACAA2

1882. HMR_1895
   ATP [endoplasmic reticulum] + bilirubin-bisglucuronoside [endoplasmic reticulum] + H2O [endoplasmic reticulum] -> ADP [endoplasmic reticulum] + bilirubin-bisglucuronoside [extracellular] + Pi [endoplasmic reticulum]
   Genes: ABCC1

1883. (reversible)
   bilirubin-bisglucuronoside [extracellular] -> bilirubin-bisglucuronoside [cytosol]
   Genes: SLC22A10

1884. HMR_6250
   bilirubin-bisglucuronoside [cytosol] -> bilirubin-bisglucuronoside [extracellular]
   Genes: SLC22A10

1885. Bilirubin Beta-Diglucuronide Transport Mdr
   ATP [cytosol] + bilirubin-bisglucuronoside [cytosol] + H2O [cytosol] -> ADP [cytosol] + bilirubin-bisglucuronoside [extracellular] + H+ [cytosol] + Pi [cytosol]
   Genes: ABCC1

1886. Glucuronidated Compound Transport
   bilirubin-bisglucuronoside [cytosol] -> bilirubin-bisglucuronoside [endoplasmic reticulum]

1887. Glucuronidated Compound Transport (reversible)
   bilirubin-bisglucuronoside [endoplasmic reticulum] -> bilirubin-bisglucuronoside [cytosol]

1888. HMR 1897
   ATP [endoplasmic reticulum] + bilirubin-monoglucuronoside [endoplasmic reticulum] + H2O [endoplasmic reticulum] -> ADP [endoplasmic reticulum] + bilirubin-monoglucuronoside [extracellular] + Pi [endoplasmic reticulum]
   Genes: ABCC1

1889. HMR 9581
   guanidine [cytosol] -> guanidine [extracellular]
   Genes: SLC22A1

1890. HMR 9582
   guanidine [extracellular] + H+ [extracellular] -> guanidine [cytosol] + H+ [cytosol]
   Genes: SLC47A1

1891. (reversible)
   guanidine [extracellular] -> guanidine [cytosol]
   Genes: SLC22A1

1892. HMR 9583
   metformin [cytosol] -> metformin [extracellular]
   Genes: SLC22A1

1893. HMR 9584
   H+ [extracellular] + metformin [extracellular] -> H+ [cytosol] + metformin [cytosol]
   Genes: SLC47A1

1894. (reversible)
   metformin [extracellular] -> metformin [cytosol]
   Genes: SLC22A1

1895. HMR_0444
   glycerol [cytosol] -> glycerol [extracellular]
   Genes: AQP3 or AQP7B

1896. Water And Glycerol Transport by Aqp
   glycerol [extracellular] + H2O [extracellular] -> glycerol [cytosol] + H2O [cytosol]
   Genes: AQP3

1897. HMR_0446
   glycerol [cytosol] -> glycerol [mitochondria]

1898. (reversible)
   glycerol [mitochondria] -> glycerol [cytosol]

1899. Water And Glycerol Transport by Aqp (reversible)
   glycerol [cytosol] + H2O [cytosol] -> glycerol [extracellular] + H2O [extracellular]
   Genes: AQP3

1900. (reversible)
   glycerol [extracellular] -> glycerol [cytosol]
   Genes: AQP3 or AQP7B

1901. HMR 0770
   glucosylceramide pool [cytosol] -> glucosylceramide pool [extracellular]
   Genes: GLTP

1902. (reversible)
   glucosylceramide pool [extracellular] -> glucosylceramide pool [cytosol]
   Genes: GLTP

1903. HMR_8146
   glucosylceramide pool [cytosol] -> glucosylceramide pool [Golgi apparatus]
   Genes: CERT1

1904. (reversible)
   glucosylceramide pool [Golgi apparatus] -> glucosylceramide pool [cytosol]
   Genes: CERT1

1905. HMR_0768
   glucosylceramide pool [cytosol] -> glucosylceramide pool [endoplasmic reticulum]
   Genes: CERT1

1906. HMR_1911
   ATP [cytosol] + cholesterol [cytosol] + H2O [cytosol] -> ADP [cytosol] + cholesterol [extracellular] + Pi [cytosol]
   Genes: ABCG1

1907. HMR_3959
   O2- [cytosol] -> O2- [extracellular]

1908. (reversible)
   O2- [extracellular] -> O2- [cytosol]

1909. HMR_8411
   O2- [cytosol] -> O2- [mitochondria]

1910. (reversible)
   O2- [mitochondria] -> O2- [cytosol]

1911. HMR_8414
   O2- [cytosol] -> O2- [peroxisome]

1912. (reversible)
   O2- [peroxisome] -> O2- [cytosol]

1913. HMR_8412
   O2- [cytosol] -> O2- [nucleus]

1914. (reversible)
   O2- [nucleus] -> O2- [cytosol]

1915. HMR_4321
   fructose [cytosol] -> fructose [extracellular]
   Genes: SLC2A11 or SLC2A8 or SLC2A5

1916. (reversible)
   fructose [extracellular] -> fructose [cytosol]
   Genes: SLC2A11 or SLC2A8 or SLC2A5

1917. HMR_4847
   adenine [cytosol] -> adenine [extracellular]
   Genes: SLC29A2

1918. (reversible)
   adenine [extracellular] -> adenine [cytosol]
   Genes: SLC29A2

1919. HMR_4848
   hypoxanthine [cytosol] -> hypoxanthine [extracellular]
   Genes: SLC29A2

1920. (reversible)
   hypoxanthine [extracellular] -> hypoxanthine [cytosol]
   Genes: SLC29A2

1921. HMR_8754
   hypoxanthine [cytosol] -> hypoxanthine [peroxisome]

1922. HMR_4858
   galactose [cytosol] -> galactose [extracellular]
   Genes: SLC2A3 or SLC2A1 or SLC2A8

1923. (reversible)
   galactose [extracellular] -> galactose [cytosol]
   Genes: SLC2A3 or SLC2A1 or SLC2A8

1924. HMR_4861
   inositol [cytosol] -> inositol [extracellular]
   Genes: SLC2A13

1925. HMR_8911
   inositol [extracellular] + Na+ [extracellular] -> inositol [cytosol] + Na+ [cytosol]
   Genes: SLC5A3

1926. HMR_4860
   inositol [cytosol] -> inositol [endoplasmic reticulum]

1927. HMR_8912
   inositol [extracellular] + 2 Na+ [extracellular] -> inositol [cytosol] + 2 Na+ [cytosol]
   Genes: SLC5A3

1928. HMR_9611
   H+ [extracellular] + inositol [extracellular] -> H+ [cytosol] + inositol [cytosol]
   Genes: SLC2A13

1929. (reversible)
   inositol [extracellular] -> inositol [cytosol]
   Genes: SLC2A13

1930. HMR_4882
   uracil [cytosol] -> uracil [extracellular]
   Genes: SLC29A2

1931. (reversible)
   uracil [extracellular] -> uracil [cytosol]
   Genes: SLC29A2

1932. HMR_4947
   UTP [cytosol] -> UTP [extracellular]

1933. (reversible)
   UTP [extracellular] -> UTP [cytosol]

1934. (arm)
   UTP -> pmet_HMR_7796  (cytosol)
   Genes: (NUP160 and NUP133 and NUP37 and NUP98 and NUP107 and NUP43 and NUP85) or NUP50 or NUP188 or NUP93 or NUP88 or NUP155 or NUP153 or NUP214 or NUP210 or NUP42 or NUP54 or NUP58 or RANBP2 or NUP205 or NUP35 or NUP62CL or NUP62 or LENG9

1935. (No1)
   pmet_HMR_7796 [cytosol] + 7.0146e-10 prot_P52948 [extracellular] + 7.0146e-10 prot_P57740 [extracellular] + 7.0146e-10 prot_Q12769 [extracellular] + 7.0146e-10 prot_Q8NFH3 [extracellular] + 7.0146e-10 prot_Q8NFH4 [extracellular] + 7.0146e-10 prot_Q8WUM0 [extracellular] + 7.0146e-10 prot_Q9BW27 [extracellular] -> UTP [nucleus]
   Genes: NUP160 and NUP133 and NUP37 and NUP98 and NUP107 and NUP43 and NUP85

1936. (reversible) (arm)
   UTP -> pmet_HMR_7796_REV  (nucleus)
   Genes: (NUP160 and NUP133 and NUP37 and NUP98 and NUP107 and NUP43 and NUP85) or NUP50 or NUP188 or NUP93 or NUP88 or NUP155 or NUP153 or NUP214 or NUP210 or NUP42 or NUP54 or NUP58 or RANBP2 or NUP205 or NUP35 or NUP62CL or NUP62 or LENG9

1937. (reversible) (No1)
   7.0146e-10 prot_P52948 [extracellular] + 7.0146e-10 prot_P57740 [extracellular] + 7.0146e-10 prot_Q12769 [extracellular] + 7.0146e-10 prot_Q8NFH3 [extracellular] + 7.0146e-10 prot_Q8NFH4 [extracellular] + 7.0146e-10 prot_Q8WUM0 [extracellular] + 7.0146e-10 prot_Q9BW27 [extracellular] + pmet_HMR_7796_REV [nucleus] -> UTP [cytosol]
   Genes: NUP160 and NUP133 and NUP37 and NUP98 and NUP107 and NUP43 and NUP85

1938. (reversible) (No2)
   7.0146e-10 prot_Q9UKX7 [extracellular] + pmet_HMR_7796_REV [nucleus] -> UTP [cytosol]
   Genes: NUP50

1939. (reversible) (No3)
   7.0146e-10 prot_Q5SRE5 [extracellular] + pmet_HMR_7796_REV [nucleus] -> UTP [cytosol]
   Genes: NUP188

1940. (reversible) (No4)
   7.0146e-10 prot_Q8N1F7 [extracellular] + pmet_HMR_7796_REV [nucleus] -> UTP [cytosol]
   Genes: NUP93

1941. (reversible) (No5)
   7.0146e-10 prot_Q99567 [extracellular] + pmet_HMR_7796_REV [nucleus] -> UTP [cytosol]
   Genes: NUP88

1942. (reversible) (No6)
   7.0146e-10 prot_O75694 [extracellular] + pmet_HMR_7796_REV [nucleus] -> UTP [cytosol]
   Genes: NUP155

1943. (reversible) (No7)
   7.0146e-10 prot_P49790 [extracellular] + pmet_HMR_7796_REV [nucleus] -> UTP [cytosol]
   Genes: NUP153

1944. (reversible) (No8)
   7.0146e-10 prot_P35658 [extracellular] + pmet_HMR_7796_REV [nucleus] -> UTP [cytosol]
   Genes: NUP214

1945. (reversible) (No9)
   7.0146e-10 prot_Q8TEM1 [extracellular] + pmet_HMR_7796_REV [nucleus] -> UTP [cytosol]
   Genes: NUP210

1946. (reversible) (No10)
   7.0146e-10 prot_O15504 [extracellular] + pmet_HMR_7796_REV [nucleus] -> UTP [cytosol]
   Genes: NUP42

1947. (reversible) (No11)
   7.0146e-10 prot_Q7Z3B4 [extracellular] + pmet_HMR_7796_REV [nucleus] -> UTP [cytosol]
   Genes: NUP54

1948. (reversible) (No12)
   7.0146e-10 prot_Q9BVL2 [extracellular] + pmet_HMR_7796_REV [nucleus] -> UTP [cytosol]
   Genes: NUP58

1949. (reversible) (No13)
   1.4245e-05 prot_P49792 [extracellular] + pmet_HMR_7796_REV [nucleus] -> UTP [cytosol]
   Genes: RANBP2

1950. (reversible) (No14)
   7.0146e-10 prot_Q92621 [extracellular] + pmet_HMR_7796_REV [nucleus] -> UTP [cytosol]
   Genes: NUP205

1951. (reversible) (No15)
   7.0146e-10 prot_Q8NFH5 [extracellular] + pmet_HMR_7796_REV [nucleus] -> UTP [cytosol]
   Genes: NUP35

1952. (reversible) (No16)
   7.0146e-10 prot_Q9H1M0 [extracellular] + pmet_HMR_7796_REV [nucleus] -> UTP [cytosol]
   Genes: NUP62CL

1953. (reversible) (No17)
   7.0146e-10 prot_P37198 [extracellular] + pmet_HMR_7796_REV [nucleus] -> UTP [cytosol]
   Genes: NUP62

1954. (No2)
   pmet_HMR_7796 [cytosol] + 7.0146e-10 prot_Q9UKX7 [extracellular] -> UTP [nucleus]
   Genes: NUP50

1955. (No3)
   pmet_HMR_7796 [cytosol] + 7.0146e-10 prot_Q5SRE5 [extracellular] -> UTP [nucleus]
   Genes: NUP188

Subsystem: Transport reactions